# Biosynthesis of cofactors - Bacillus megaterium WSH-002 (part 1 of 2)
KEGG pathway bmh01240
Organism: Bacillus megaterium WSH-002 (Prokaryotes > Bacteria > Bacilli > Priestia)
Genes are placed on KEGG's reference pathway by orthology. The organism may not use every step.
Class: Pathway map

Cobalamin biosynthesis, cobyrinate a,c-diamide => cobalamin (module M00122, complete in this genome)
Step 1: Cob(II)yrinate a,c diamide => Adenosyl cobyrinate a,c diamide. 2 ATP + 2 Cob(II)yrinate a,c diamide + [Reduced NADPH---hemoprotein reductase] <=> 2 Triphosphate + 2 Adenosyl cobyrinate a,c diamide + [Oxidized NADPH---hemoprotein reductase] (R12184, EC 2.5.1.17). Catalysed by cob(I)alamin adenosyltransferase: BMWSH_3279; cob(I)alamin adenosyltransferase: btuR (BMWSH_2602).
Step 2: Adenosyl cobyrinate a,c diamide => Adenosyl cobyrinate hexaamide. Adenosyl cobyrinate a,c diamide + 4 L-Glutamine + 4 ATP + 4 H2O <=> Adenosyl cobyrinate hexaamide + 4 L-Glutamate + 4 Orthophosphate + 4 ADP (R05225, EC 6.3.5.10). Catalysed by adenosylcobyric acid synthase: cbiP (BMWSH_2242).
Step 3: Adenosyl cobyrinate hexaamide => Adenosyl cobinamide. ATP + Adenosyl cobyrinate hexaamide + (R)-1-Aminopropan-2-ol <=> ADP + Orthophosphate + Adenosyl cobinamide (R07302, EC 6.3.1.10). Catalysed by adenosylcobinamide-phosphate synthase: cobD (BMWSH_3285).
Step 4: Adenosyl cobinamide => Adenosyl cobinamide phosphate. Adenosyl cobinamide + ATP <=> Adenosyl cobinamide phosphate + ADP (R05221, EC 2.7.1.156). Catalysed by adenosylcobinamide kinase / adenosylcobinamide-phosphate guanylyltransferase: BMWSH_3280, cobU (BMWSH_3283). Alternatively: Adenosyl cobinamide + GTP <=> Adenosyl cobinamide phosphate + GDP (R06558, EC 2.7.1.156). Catalysed by adenosylcobinamide kinase / adenosylcobinamide-phosphate guanylyltransferase: BMWSH_3280, cobU.
- Alternative to steps 3-4: Adenosyl cobyrinate hexaamide => Adenosyl cobinamide phosphate. Adenosyl cobyrinate hexaamide + D-1-Aminopropan-2-ol O-phosphate + ATP <=> Adenosyl cobinamide phosphate + ADP + Orthophosphate (R06529, EC 6.3.1.10). Catalysed by adenosylcobinamide-phosphate synthase: cobD.
Step 5: Adenosyl cobinamide phosphate => Adenosine-GDP-cobinamide. Adenosyl cobinamide phosphate + GTP <=> Adenosine-GDP-cobinamide + Diphosphate (R05222, EC 2.7.7.62). Catalysed by adenosylcobinamide kinase / adenosylcobinamide-phosphate guanylyltransferase: BMWSH_3280, cobU.
Step 6: New starting compound: Dimethylbenzimidazole => N1-(5-Phospho-alpha-D-ribosyl)-5,6-dimethylbenzimidazole. Nicotinate D-ribonucleotide + Dimethylbenzimidazole <=> Nicotinate + N1-(5-Phospho-alpha-D-ribosyl)-5,6-dimethylbenzimidazole + H+ (R04148, EC 2.4.2.21). Catalysed by nicotinate-nucleotide--dimethylbenzimidazole phosphoribosyltransferase: cobT (BMWSH_2131).
Step 7: N1-(5-Phospho-alpha-D-ribosyl)-5,6-dimethylbenzimidazole => alpha-Ribazole. N1-(5-Phospho-alpha-D-ribosyl)-5,6-dimethylbenzimidazole + H2O <=> alpha-Ribazole + Orthophosphate (R04594, EC 3.1.3.73). Catalysed by alpha-ribazole phosphatase: BMWSH_3281.
Step 8: Adenosine-GDP-cobinamide + alpha-Ribazole => Cobamide coenzyme. Cobamide coenzyme + GMP <=> Adenosine-GDP-cobinamide + alpha-Ribazole (R05223, EC 2.7.8.26). Catalysed by adenosylcobinamide-GDP ribazoletransferase: cobS (BMWSH_3282).

Pimeloyl-ACP biosynthesis, BioC-BioH pathway, malonyl-ACP => pimeloyl-ACP (module M00572, complete in this genome)
Step 1: Malonyl-[acyl-carrier protein] => Malonyl-[acp] methyl ester. S-Adenosyl-L-methionine + Malonyl-[acyl-carrier protein] <=> S-Adenosyl-L-homocysteine + Malonyl-[acp] methyl ester (R09543, EC 2.1.1.197). Catalysed by malonyl-CoA O-methyltransferase: bioC (BMWSH_1493).
Step 2: Malonyl-[acp] methyl ester => 3-Ketoglutaryl-[acp] methyl ester. Malonyl-[acp] methyl ester + Malonyl-[acyl-carrier protein] <=> 3-Ketoglutaryl-[acp] methyl ester + CO2 + Acyl-carrier protein (R10115, EC 2.3.1.179). Catalysed by 3-oxoacyl-[acyl-carrier-protein] synthase II: fabF (BMWSH_4558).
Step 3: 3-Ketoglutaryl-[acp] methyl ester => 3-Hydroxyglutaryl-[acp] methyl ester. 3-Ketoglutaryl-[acp] methyl ester + NADPH + H+ <=> 3-Hydroxyglutaryl-[acp] methyl ester + NADP+ (R10116, EC 1.1.1.100). Catalysed by 3-oxoacyl-[acyl-carrier protein] reductase: BMWSH_1005, BMWSH_1100, yusR (BMWSH_1717), BMWSH_2494, BMWSH_3059, BMWSH_3259, BMWSH_3555, BMWSH_3921, fabG (BMWSH_4619).
Step 4: 3-Hydroxyglutaryl-[acp] methyl ester => Enoylglutaryl-[acp] methyl ester. 3-Hydroxyglutaryl-[acp] methyl ester <=> Enoylglutaryl-[acp] methyl ester + H2O (R10117, EC 4.2.1.59). Catalysed by 3-hydroxyacyl-[acyl-carrier-protein] dehydratase: BMWSH_0141, fabZ (BMWSH_2763).
Step 5: Enoylglutaryl-[acp] methyl ester => Glutaryl-[acp] methyl ester. Enoylglutaryl-[acp] methyl ester + NADPH + H+ <=> Glutaryl-[acp] methyl ester + NADP+ (R10118, EC 1.3.1.10). Catalysed by enoyl-[acyl-carrier protein] reductase I: fabI (BMWSH_1841).
Step 6: Glutaryl-[acp] methyl ester => 3-Ketopimeloyl-[acp] methyl ester. Glutaryl-[acp] methyl ester + Malonyl-[acyl-carrier protein] <=> 3-Ketopimeloyl-[acp] methyl ester + CO2 + Acyl-carrier protein (R10119, EC 2.3.1.179). Catalysed by 3-oxoacyl-[acyl-carrier-protein] synthase II: fabF.
Step 7: 3-Ketopimeloyl-[acp] methyl ester => 3-Hydroxypimeloyl-[acp] methyl ester. 3-Ketopimeloyl-[acp] methyl ester + NADPH + H+ <=> 3-Hydroxypimeloyl-[acp] methyl ester + NADP+ (R10120, EC 1.1.1.100). Catalysed by 3-oxoacyl-[acyl-carrier protein] reductase: BMWSH_1005, BMWSH_1100, yusR, BMWSH_2494, BMWSH_3059, BMWSH_3259, BMWSH_3555, BMWSH_3921, fabG.
Step 8: 3-Hydroxypimeloyl-[acp] methyl ester => Enoylpimeloyl-[acp] methyl ester. 3-Hydroxypimeloyl-[acp] methyl ester <=> Enoylpimeloyl-[acp] methyl ester + H2O (R10121, EC 4.2.1.59). Catalysed by 3-hydroxyacyl-[acyl-carrier-protein] dehydratase: BMWSH_0141, fabZ.
Step 9: Enoylpimeloyl-[acp] methyl ester => Pimeloyl-[acyl-carrier protein] methyl ester. Enoylpimeloyl-[acp] methyl ester + NADPH + H+ <=> Pimeloyl-[acyl-carrier protein] methyl ester + NADP+ (R10122, EC 1.3.1.10). Catalysed by enoyl-[acyl-carrier protein] reductase I: fabI.
Step 10: Pimeloyl-[acyl-carrier protein] methyl ester => Pimeloyl-[acyl-carrier protein]. Pimeloyl-[acyl-carrier protein] methyl ester + H2O <=> Pimeloyl-[acyl-carrier protein] + Methanol (R09725, EC 3.1.1.85). Catalysed by pimeloyl-[acyl-carrier protein] methyl ester esterase: bioH (BMWSH_1494).

Riboflavin biosynthesis, plants and bacteria, GTP => riboflavin/FMN/FAD (module M00125, complete in this genome)
Step 1: GTP => 2,5-Diamino-6-(5-phospho-D-ribosylamino)pyrimidin-4(3H)-one. GTP + 4 H2O <=> Formate + 2,5-Diamino-6-(5-phospho-D-ribosylamino)pyrimidin-4(3H)-one + 2 Orthophosphate (R00425, EC 3.5.4.25). Catalysed by GTP cyclohydrolase II: ribAB (BMWSH_3320); 3,4-dihydroxy 2-butanone 4-phosphate synthase / GTP cyclohydrolase II: ribBA (BMWSH_3935).
Step 2: 2,5-Diamino-6-(5-phospho-D-ribosylamino)pyrimidin-4(3H)-one => 5-Amino-6-(5'-phosphoribosylamino)uracil. 2,5-Diamino-6-(5-phospho-D-ribosylamino)pyrimidin-4(3H)-one + H2O <=> 5-Amino-6-(5'-phosphoribosylamino)uracil + Ammonia (R03459, EC 3.5.4.26). Catalysed by diaminohydroxyphosphoribosylaminopyrimidine deaminase / 5-amino-6-(5-phosphoribosylamino)uracil reductase: ribD (BMWSH_3319).
Step 3: 5-Amino-6-(5'-phosphoribosylamino)uracil => 5-Amino-6-(5'-phospho-D-ribitylamino)uracil. 5-Amino-6-(5'-phospho-D-ribitylamino)uracil + NADP+ <=> 5-Amino-6-(5'-phosphoribosylamino)uracil + NADPH + H+ (R03458, EC 1.1.1.193). Catalysed by diaminohydroxyphosphoribosylaminopyrimidine deaminase / 5-amino-6-(5-phosphoribosylamino)uracil reductase: ribD.
Step 4: 5-Amino-6-(5'-phospho-D-ribitylamino)uracil => 5-Amino-6-(1-D-ribitylamino)uracil. 5-Amino-6-(5'-phospho-D-ribitylamino)uracil + H2O <=> 5-Amino-6-(1-D-ribitylamino)uracil + Orthophosphate (R07280, EC 3.1.3.104). Catalysed by 5-amino-6-(5-phospho-D-ribitylamino)uracil phosphatase: ycsE (BMWSH_3309), BMWSH_4582.
Step 5: New starting compound: D-Ribulose 5-phosphate => L-3,4-Dihydroxybutan-2-one 4-phosphate. D-Ribulose 5-phosphate <=> L-3,4-Dihydroxybutan-2-one 4-phosphate + Formate (R07281, EC 4.1.99.12). Catalysed by 3,4-dihydroxy 2-butanone 4-phosphate synthase / GTP cyclohydrolase II: ribBA.
Step 6: 5-Amino-6-(1-D-ribitylamino)uracil + L-3,4-Dihydroxybutan-2-one 4-phosphate => 6,7-Dimethyl-8-(D-ribityl)lumazine. 5-Amino-6-(1-D-ribitylamino)uracil + L-3,4-Dihydroxybutan-2-one 4-phosphate <=> 6,7-Dimethyl-8-(D-ribityl)lumazine + 2 H2O + Orthophosphate (R04457, EC 2.5.1.78). Catalysed by 6,7-dimethyl-8-ribityllumazine synthase: ribH (BMWSH_3934).
Step 7: 6,7-Dimethyl-8-(D-ribityl)lumazine => Riboflavin. 2 6,7-Dimethyl-8-(D-ribityl)lumazine <=> Riboflavin + 5-Amino-6-(1-D-ribitylamino)uracil (R00066, EC 2.5.1.9). Catalysed by riboflavin synthase: ribE (BMWSH_3936).
Step 8: Riboflavin => FMN. ATP + Riboflavin <=> ADP + FMN (R00549, EC 2.7.1.26). Catalysed by riboflavin kinase: ribF (BMWSH_3202); riboflavin kinase / FMN adenylyltransferase: BMWSH_1080.
Step 9: FMN => FAD. ATP + FMN <=> Diphosphate + FAD (R00161, EC 2.7.7.2). Catalysed by riboflavin kinase / FMN adenylyltransferase: BMWSH_1080.

Menaquinone biosynthesis, chorismate (+ polyprenyl-PP) => menaquinol (module M00116, complete in this genome)
Step 1: Chorismate <=> Isochorismate (R01717, EC 5.4.4.2). Catalysed by menaquinone-specific isochorismate synthase: menF (BMWSH_0354).
Step 2: Isochorismate => 2-Succinyl-5-enolpyruvyl-6-hydroxy-3-cyclohexene-1-carboxylate. Isochorismate + 2-Oxoglutarate <=> 2-Succinyl-5-enolpyruvyl-6-hydroxy-3-cyclohexene-1-carboxylate + CO2 (R08165, EC 2.2.1.9). Catalysed by 2-succinyl-5-enolpyruvyl-6-hydroxy-3-cyclohexene-1-carboxylate synthase: menD (BMWSH_0355).
Step 3: 2-Succinyl-5-enolpyruvyl-6-hydroxy-3-cyclohexene-1-carboxylate => (1R,6R)-6-Hydroxy-2-succinylcyclohexa-2,4-diene-1-carboxylate. 2-Succinyl-5-enolpyruvyl-6-hydroxy-3-cyclohexene-1-carboxylate <=> (1R,6R)-6-Hydroxy-2-succinylcyclohexa-2,4-diene-1-carboxylate + Pyruvate (R08166, EC 4.2.99.20). Catalysed by 2-succinyl-6-hydroxy-2,4-cyclohexadiene-1-carboxylate synthase: BMWSH_0356.
Step 4: (1R,6R)-6-Hydroxy-2-succinylcyclohexa-2,4-diene-1-carboxylate => 2-Succinylbenzoate. 2-Succinylbenzoate + H2O <=> (1R,6R)-6-Hydroxy-2-succinylcyclohexa-2,4-diene-1-carboxylate (R04031, EC 4.2.1.113). Catalysed by o-succinylbenzoate synthase: Enolase superfamily protein (BMWSH_0359), menC (BMWSH_4172).
Step 5: 2-Succinylbenzoate => 2-Succinylbenzoyl-CoA. ATP + 2-Succinylbenzoate + CoA <=> AMP + Diphosphate + 2-Succinylbenzoyl-CoA (R04030, EC 6.2.1.26). Catalysed by o-succinylbenzoate---CoA ligase: BMWSH_0358.
Step 6: 2-Succinylbenzoyl-CoA => 1,4-Dihydroxy-2-naphthoyl-CoA. 2-Succinylbenzoyl-CoA <=> 1,4-Dihydroxy-2-naphthoyl-CoA + H2O (R07263, EC 4.1.3.36). Catalysed by naphthoate synthase: menB (BMWSH_0357).
Step 7: 1,4-Dihydroxy-2-naphthoyl-CoA => 1,4-Dihydroxy-2-naphthoate. 1,4-Dihydroxy-2-naphthoyl-CoA + H2O <=> 1,4-Dihydroxy-2-naphthoate + CoA (R07262, EC 3.1.2.28). Catalysed by 1,4-dihydroxy-2-naphthoyl-CoA hydrolase: comA (BMWSH_0320).
Step 8: 1,4-Dihydroxy-2-naphthoate + all-trans-Polyprenyl diphosphate => Demethylmenaquinol. all-trans-Polyprenyl diphosphate + 1,4-Dihydroxy-2-naphthoate <=> Demethylmenaquinol + Diphosphate + CO2 (R10757, EC 2.5.1.74). Catalysed by 1,4-dihydroxy-2-naphthoate polyprenyltransferase: menA (BMWSH_2976).
Step 9: Demethylmenaquinol => Menaquinol. Demethylmenaquinol + S-Adenosyl-L-methionine <=> Menaquinol + S-Adenosyl-L-homocysteine (R09736, EC 2.1.1.163). Catalysed by demethylmenaquinone methyltransferase / 2-methoxy-6-polyprenyl-1,4-benzoquinol methylase: ubiE (BMWSH_0903).

Heme biosynthesis, bacteria, glutamyl-tRNA => coproporphyrin III => heme (module M00926, complete in this genome)
Step 1: L-Glutamyl-tRNA(Glu) => (S)-4-Amino-5-oxopentanoate. L-Glutamyl-tRNA(Glu) + NADPH + H+ <=> (S)-4-Amino-5-oxopentanoate + tRNA(Glu) + NADP+ (R04109, EC 1.2.1.70). Catalysed by glutamyl-tRNA reductase: hemA (BMWSH_0565).
Step 2: (S)-4-Amino-5-oxopentanoate => 5-Aminolevulinate. 5-Aminolevulinate <=> (S)-4-Amino-5-oxopentanoate (R02272, EC 5.4.3.8). Catalysed by glutamate-1-semialdehyde 2,1-aminomutase: hemL (BMWSH_0570), gsaB (BMWSH_4816).
Step 3: 5-Aminolevulinate => Porphobilinogen. 2 5-Aminolevulinate <=> Porphobilinogen + 2 H2O (R00036, EC 4.2.1.24). Catalysed by porphobilinogen synthase: hemB (BMWSH_0569).
Step 4: Porphobilinogen => Hydroxymethylbilane. 4 Porphobilinogen + H2O <=> Hydroxymethylbilane + 4 Ammonia (R00084, EC 2.5.1.61). Catalysed by hydroxymethylbilane synthase: hemC (BMWSH_0567).
Step 5: Hydroxymethylbilane => Uroporphyrinogen III. Hydroxymethylbilane <=> Uroporphyrinogen III + H2O (R03165, EC 4.2.1.75). Catalysed by uroporphyrinogen-III synthase: BMWSH_0568, hemD (BMWSH_2728).
Step 6: Uroporphyrinogen III => Coproporphyrinogen III. Uroporphyrinogen III <=> Coproporphyrinogen III + 4 CO2 (R03197, EC 4.1.1.37). Catalysed by uroporphyrinogen decarboxylase: hemE (BMWSH_4638).
Step 7: Coproporphyrinogen III => Coproporphyrin III. Coproporphyrinogen III + 3 Oxygen <=> Coproporphyrin III + 3 Hydrogen peroxide (R04178, EC 1.3.3.15). Catalysed by protoporphyrinogen/coproporphyrinogen III oxidase: hemY2 (BMWSH_1251), hemY (BMWSH_4636).
Step 8: Coproporphyrin III => Fe-coproporphyrin III. Fe-coproporphyrin III + 2 H+ <=> Coproporphyrin III + Fe2+ (R11329, EC 4.99.1.9). Catalysed by protoporphyrin/coproporphyrin ferrochelatase: hemH (BMWSH_4637).
Step 9: Fe-coproporphyrin III => Heme. Fe-coproporphyrin III + 2 Hydrogen peroxide <=> Heme + 2 CO2 + 4 H2O (R11522, EC 1.3.98.5). Catalysed by hydrogen peroxide-dependent heme synthase: BMWSH_0076.

Tetrahydrofolate biosynthesis, GTP => THF (module M00126, complete in this genome)
Step 1: GTP => Formamidopyrimidine nucleoside triphosphate. GTP + H2O <=> Formamidopyrimidine nucleoside triphosphate (R00428, EC 3.5.4.16). Catalysed by GTP cyclohydrolase IA: BMWSH_0900, folE (BMWSH_4149).
Step 2: Formamidopyrimidine nucleoside triphosphate => 2,5-Diaminopyrimidine nucleoside triphosphate. Formamidopyrimidine nucleoside triphosphate + H2O <=> 2,5-Diaminopyrimidine nucleoside triphosphate + Formate (R05046, EC 3.5.4.16). Catalysed by GTP cyclohydrolase IA: BMWSH_0900, folE.
Step 3: 2,5-Diaminopyrimidine nucleoside triphosphate <=> 2,5-Diamino-6-(5'-triphosphoryl-3',4'-trihydroxy-2'-oxopentyl)-amino-4-oxopyrimidine (R05048, EC 3.5.4.16). Catalysed by GTP cyclohydrolase IA: BMWSH_0900, folE.
Step 4: 2,5-Diamino-6-(5'-triphosphoryl-3',4'-trihydroxy-2'-oxopentyl)-amino-4-oxopyrimidine => 7,8-Dihydroneopterin 3'-triphosphate. 7,8-Dihydroneopterin 3'-triphosphate + H2O <=> 2,5-Diamino-6-(5'-triphosphoryl-3',4'-trihydroxy-2'-oxopentyl)-amino-4-oxopyrimidine (R04639, EC 3.5.4.16). Catalysed by GTP cyclohydrolase IA: BMWSH_0900, folE.
Step 5: 7,8-Dihydroneopterin 3'-triphosphate => Dihydroneopterin phosphate. Reaction R04638. No gene is listed for this step.
Step 6: Dihydroneopterin phosphate => 7,8-Dihydroneopterin. Reaction R04621. No gene is listed for this step.
- Alternative to steps 5-6: 7,8-Dihydroneopterin 3'-triphosphate => 7,8-Dihydroneopterin. 7,8-Dihydroneopterin 3'-triphosphate + 3 H2O <=> 7,8-Dihydroneopterin + 3 Orthophosphate (R04620, EC 3.1.3.1). Catalysed by alkaline phosphatase: phoB (BMWSH_4018); alkaline phosphatase D: phoD (BMWSH_0183).
Step 7: 7,8-Dihydroneopterin => 6-(Hydroxymethyl)-7,8-dihydropterin. 7,8-Dihydroneopterin <=> Glycolaldehyde + 6-(Hydroxymethyl)-7,8-dihydropterin (R03504, EC 4.1.2.25). Catalysed by 7,8-dihydroneopterin aldolase/epimerase/oxygenase: folB (BMWSH_5133).
Step 8: 6-(Hydroxymethyl)-7,8-dihydropterin => 6-Hydroxymethyl-7,8-dihydropterin diphosphate. ATP + 6-(Hydroxymethyl)-7,8-dihydropterin <=> AMP + 6-Hydroxymethyl-7,8-dihydropterin diphosphate (R03503, EC 2.7.6.3). Catalysed by 2-amino-4-hydroxy-6-hydroxymethyldihydropteridine diphosphokinase: folK (BMWSH_5132).
Step 9: From the product of step 7: 6-(Hydroxymethyl)-7,8-dihydropterin => Dihydropteroate. 6-(Hydroxymethyl)-7,8-dihydropterin + 4-Aminobenzoate <=> Dihydropteroate + H2O (R03066, EC 2.5.1.15). Catalysed by dihydropteroate synthase: folP (BMWSH_4423).
Step 10: From the product of step 8: 6-Hydroxymethyl-7,8-dihydropterin diphosphate => Dihydropteroate. 6-Hydroxymethyl-7,8-dihydropterin diphosphate + 4-Aminobenzoate <=> Diphosphate + Dihydropteroate (R03067, EC 2.5.1.15). Catalysed by dihydropteroate synthase: folP.
Step 11: Dihydropteroate => Dihydrofolate. ATP + Dihydropteroate + L-Glutamate <=> ADP + Orthophosphate + Dihydrofolate (R02237, EC 6.3.2.12, 6.3.2.17). Catalysed by dihydrofolate synthase / folylpolyglutamate synthase: folC (BMWSH_0575).
Step 12: Dihydrofolate <=> Tetrahydrofolate. Tetrahydrofolate + NAD+ <=> Dihydrofolate + NADH + H+ (R00936, EC 1.5.1.3). Catalysed by dihydrofolate reductase: dfrA (BMWSH_1166). Alternatively: Tetrahydrofolate + NADP+ <=> Dihydrofolate + NADPH + H+ (R00939, EC 1.5.1.3). Catalysed by dihydrofolate reductase: dfrA.

Pyrimidine ribonucleotide biosynthesis, UMP => UDP/UTP,CDP/CTP (module M00052, complete in this genome)
Step 1: UMP <=> UDP. ATP + UMP <=> ADP + UDP (R00158, EC 2.7.4.22). Catalysed by uridylate kinase: pyrH (BMWSH_1064).
Step 2: UDP <=> UTP. ATP + UDP <=> ADP + UTP (R00156, EC 2.7.4.6). Catalysed by nucleoside-diphosphate kinase: ndk (BMWSH_0905).
Step 3: UTP => CTP. ATP + UTP + Ammonia <=> ADP + Orthophosphate + CTP (R00571, EC 6.3.4.2). Catalysed by CTP synthase: pyrG (BMWSH_0103). Alternatively: ATP + UTP + L-Glutamine + H2O <=> ADP + Orthophosphate + CTP + L-Glutamate (R00573, EC 6.3.4.2). Catalysed by CTP synthase: pyrG.
Step 4: CTP <=> CDP. ATP + CDP <=> ADP + CTP (R00570, EC 2.7.4.6). Catalysed by nucleoside-diphosphate kinase: ndk.

Pantothenate biosynthesis, valine/L-aspartate => pantothenate (module M00119, complete in this genome)
Step 1: L-Valine <=> 3-Methyl-2-oxobutanoic acid. L-Valine + 2-Oxoglutarate <=> 3-Methyl-2-oxobutanoic acid + L-Glutamate (R01214, EC 2.6.1.42). Catalysed by branched-chain amino acid aminotransferase: ywaA (BMWSH_2692).
Step 2: 3-Methyl-2-oxobutanoic acid => 2-Dehydropantoate. 5,10-Methylenetetrahydrofolate + 3-Methyl-2-oxobutanoic acid + H2O <=> Tetrahydrofolate + 2-Dehydropantoate (R01226, EC 2.1.2.11). Catalysed by 3-methyl-2-oxobutanoate hydroxymethyltransferase: panB (BMWSH_3840).
Step 3: 2-Dehydropantoate => (R)-Pantoate. (R)-Pantoate + NADP+ <=> 2-Dehydropantoate + NADPH + H+ (R02472, EC 1.1.1.169). Catalysed by 2-dehydropantoate 2-reductase: panE2 (BMWSH_0940), panE1 (BMWSH_3274).
Step 4: New starting compound: L-Aspartate => beta-Alanine. L-Aspartate <=> beta-Alanine + CO2 (R00489, EC 4.1.1.11). Catalysed by aspartate 1-decarboxylase: panD (BMWSH_3838).
Step 5: (R)-Pantoate + beta-Alanine => Pantothenate. ATP + (R)-Pantoate + beta-Alanine <=> AMP + Diphosphate + Pantothenate (R02473, EC 6.3.2.1). Catalysed by pantoate--beta-alanine ligase: panC (BMWSH_3839).

Coenzyme A biosynthesis, pantothenate => CoA (module M00120, complete in this genome)
Step 1: Pantothenate => D-4'-Phosphopantothenate. ATP + Pantothenate <=> ADP + D-4'-Phosphopantothenate (R03018, EC 2.7.1.33). Catalysed by type III pantothenate kinase: coaX (BMWSH_5139).
Step 2: D-4'-Phosphopantothenate => (R)-4'-Phosphopantothenoyl-L-cysteine. CTP + D-4'-Phosphopantothenate + L-Cysteine <=> CMP + Diphosphate + (R)-4'-Phosphopantothenoyl-L-cysteine (R04231, EC 6.3.2.5). Catalysed by phosphopantothenoylcysteine decarboxylase / phosphopantothenate---cysteine ligase: coaBC (BMWSH_0987).
Step 3: (R)-4'-Phosphopantothenoyl-L-cysteine => Pantetheine 4'-phosphate. (R)-4'-Phosphopantothenoyl-L-cysteine <=> Pantetheine 4'-phosphate + CO2 (R03269, EC 4.1.1.36). Catalysed by phosphopantothenoylcysteine decarboxylase / phosphopantothenate---cysteine ligase: coaBC.
Step 4: Pantetheine 4'-phosphate => Dephospho-CoA. ATP + Pantetheine 4'-phosphate <=> Diphosphate + Dephospho-CoA (R03035, EC 2.7.7.3). Catalysed by pantetheine-phosphate adenylyltransferase: coaD (BMWSH_0929).
Step 5: Dephospho-CoA => CoA. ATP + Dephospho-CoA <=> ADP + CoA (R00130, EC 2.7.1.24). Catalysed by dephospho-CoA kinase: coaE (BMWSH_0490).

Biotin biosynthesis, pimeloyl-ACP/CoA => biotin (module M00123, complete in this genome)
Step 1: Pimeloyl-[acyl-carrier protein] => 8-Amino-7-oxononanoate. Pimeloyl-[acyl-carrier protein] + L-Alanine <=> 8-Amino-7-oxononanoate + Acyl-carrier protein + CO2 (R10124, EC 2.3.1.47). Catalysed by 8-amino-7-oxononanoate synthase: BMWSH_1495.
Step 2: New starting compound: Pimeloyl-CoA => 8-Amino-7-oxononanoate. Pimeloyl-CoA + L-Alanine <=> 8-Amino-7-oxononanoate + CoA + CO2 (R03210, EC 2.3.1.47). Catalysed by 8-amino-7-oxononanoate synthase: BMWSH_1495.
Step 3: 8-Amino-7-oxononanoate => 7,8-Diaminononanoate. S-Adenosyl-L-methionine + 8-Amino-7-oxononanoate <=> S-Adenosyl-4-methylthio-2-oxobutanoate + 7,8-Diaminononanoate (R03231, EC 2.6.1.62). Catalysed by adenosylmethionine---8-amino-7-oxononanoate aminotransferase: bioA (BMWSH_4416).
Step 4: 7,8-Diaminononanoate => Dethiobiotin. ATP + 7,8-Diaminononanoate + CO2 <=> ADP + Orthophosphate + Dethiobiotin (R03182, EC 6.3.3.3). Catalysed by dethiobiotin synthetase: bioD (BMWSH_4417).
Step 5: Dethiobiotin => Biotin. Dethiobiotin + Sulfur donor + 2 S-Adenosyl-L-methionine + 2 e- + 2 H+ <=> Biotin + 2 L-Methionine + 2 5'-Deoxyadenosine (R01078, EC 2.8.1.6). Catalysed by biotin synthase: bioB (BMWSH_4785).
